Ether lipid metabolism in Homo sapiens
Subsystem of model_modified (SysBioChalmers/EnzymeConstrained_humanModels), a genome-scale metabolic model of Homo sapiens. It holds 9 reactions and 17 genes.

1. HMR_0703, EC 1.2.1.2
   2 H+ + 2 NADPH + palmitoyl-CoA → CoA + hexadecanol + 2 NADP+  (peroxisome)
   Genes: FAR1
   Evidence: PMID 15220348

2. HMR_7598, EC 3.1.3.4
   2-acyl-1-alkyl-sn-glycero-3-phosphate + H2O → 1-alkyl-2-acylglycerol + Pi  (cytosol)
   Genes: PLPP1 or LPIN2 or PLPPR2 or LPIN1 or PLPP5

3. HMR_7600, EC 2.7.8.2
   1-alkyl-2-acylglycerol + CDP-choline → 1-radyl-2-acyl-sn-glycero-3-phosphocholine + CMP  (cytosol)
   Genes: CEPT1

4. HMR_7615, EC 3.1.1.4
   1-radyl-2-acyl-sn-glycero-3-phosphocholine + H2O → 1-organyl-2-lyso-sn-glycero-3-phosphocholine + fatty acid-LD-TG2 pool  (cytosol)
   Genes: PLA2G4C or PLA2G12A or JMJD7-PLA2G4B or PLAAT3 or PLA2G6 or PLA2G4B

5. HMR_7614, EC 2.3.1.23
   1-organyl-2-lyso-sn-glycero-3-phosphocholine + acyl-CoA-LD-TG2 pool → 1-radyl-2-acyl-sn-glycero-3-phosphocholine + CoA  (cytosol)
   Genes: LPCAT3 or LPCAT1 or LPCAT4

6. HMR_7604, EC 2.7.8.1
   1-alkenyl-2-acylglycerol + CDP-ethanolamine ⇌ CMP + O-1-alk-1-enyl-2-acyl-sn-glycero-3-phosphoethanolamine  (cytosol)
   Genes: CEPT1 or SELENOI

7. HMR_7603, EC 3.1.1.4
   H2O + O-1-alk-1-enyl-2-acyl-sn-glycero-3-phosphoethanolamine → 1-(1-alkenyl)-sn-glycero-3-phosphoethanolamine + fatty acid-LD-TG2 pool  (cytosol)
   Genes: PLA2G4C or PLA2G12A or JMJD7-PLA2G4B or PLAAT3 or PLA2G6 or PLA2G4B

8. HMR_7602, EC 2.3.1.23
   1-(1-alkenyl)-sn-glycero-3-phosphoethanolamine + acyl-CoA-LD-TG2 pool → CoA + O-1-alk-1-enyl-2-acyl-sn-glycero-3-phosphoethanolamine  (cytosol)
   Genes: LPCAT3 or LPCAT1 or LPCAT4

9. HMR_7610, EC 2.7.8.2
   1-alkyl-2-acetyl-sn-glycerol + CDP-choline ⇌ 2-acetyl-1-alkyl-sn-glycero-3-phosphocholine + CMP  (cytosol)
   Genes: CEPT1